Organism: Saccharomyces cerevisiae S288C
Source: YMDB

Proteins:
Probable 1-acyl-sn-glycerol-3-phosphate acyltransferase (SLC1, YDL052C, P33333); Glycerol-3-phosphate O-acyltransferase 1 (GPT1, YBL011W, P32784); Glycerol-3-phosphate O-acyltransferase 2 (GPT2, YKR067W, P36148); Lysophospholipid acyltransferase (ALE1, YOR175C, Q08548); CDP-diacylglycerol--glycerol-3-phosphate 3-phosphatidyltransferase (PGS1, YCL004W, P25578); Phosphatidate cytidylyltransferase (CDS1, YBR029C, P38221); Cardiolipin synthase (CRD1, YDL142C, Q07560); Lipase 5 (TGL5, YOR081C, Q12043); Lipase 4 (TGL4, YKR089C, P36165); Phosphatidylglycerophosphatase GEP4, mitochondrial (GEP4, YHR100C, P38812); Taz1p (N1NWI7); Cld1p (N1P9W4); Mitochondrial distribution and morphology protein 35 (MDM35, YKL053C-A, O60200); Mitochondrial distribution and morphology protein 10 (MDM10, YAL010C, P18409); Maintenance of mitochondrial morphology protein 1 (MMM1, YLL006W, P41800); Mitochondrial distribution and morphology protein 34 (MDM34, YGL219C, P53083); Phosphatidate cytidylyltransferase, mitochondrial (TAM41, YGR046W, P53230); Protein UPS1, mitochondrial (UPS1, YLR193C, Q05776); Lysophosphatidic acid:oleoyl-CoA acyltransferase 1 (LOA1, YPR139C, Q06508); Mitochondrial distribution and morphology protein 12 (MDM12, YOL009C, Q92328)

Metabolites:
Coenzyme A; Glycerol 3-phosphate; Pyrophosphate; LPA(16:0/0:0); Cytidine triphosphate; Palmityl-CoA; Dihydroxyacetone phosphate; Cytidine monophosphate; NADPH; NADP; hexadec-2-enoyl-CoA; palmitoyl-CoA; hydron; water; phosphate; PA(16:0/16:1(9Z)); CL(14:1(11Z)/14:1(9Z)/14:1(11Z)/30:0); 1-MLCL(0:0/16:0/16:0/16:0); 2-MLCL(16:0/16:0/16:0/0:0); CDP-DG(14:1(11Z)/14:1(9Z)); CDP-DG(14:1(11Z)/30:0); PA(14:1(11Z)/14:1(9Z)); PGP(16:0/16:0); PG(16:0/16:0); Glycerone phosphate

Reactions of these enzymes among the pathway's metabolites:
1. PA(14:1(11Z)/14:1(9Z)) + Hydrogen Ion + Cytidine triphosphate => Pyrophosphate + CDP-DG(14:1(11Z)/14:1(9Z)); enzyme: Phosphatidate cytidylyltransferase (CDS1), Phosphatidate cytidylyltransferase, mitochondrial (TAM41)
2. CDP-DG(14:1(11Z)/14:1(9Z)) + Glycerol 3-phosphate => PGP(16:0/16:0) + Hydrogen Ion + Cytidine monophosphate; enzyme: CDP-diacylglycerol--glycerol-3-phosphate 3-phosphatidyltransferase (PGS1)
3. PGP(16:0/16:0) + water => phosphate + PG(16:0/16:0); enzyme: Phosphatidylglycerophosphatase GEP4, mitochondrial (GEP4)
4. PG(16:0/16:0) + CDP-DG(14:1(11Z)/30:0) => Cytidine monophosphate + Hydrogen Ion + CL(14:1(11Z)/14:1(9Z)/14:1(11Z)/30:0); enzyme: Cardiolipin synthase (CRD1)
5. CL(14:1(11Z)/14:1(9Z)/14:1(11Z)/30:0) => 1-MLCL(0:0/16:0/16:0/16:0); enzyme: Cld1p (N1P9W4)
6. 2-MLCL(16:0/16:0/16:0/0:0) => CL(14:1(11Z)/14:1(9Z)/14:1(11Z)/30:0); enzyme: Taz1p (N1NWI7)

Pathway: Cardiolipin Biosynthesis CL(14:1(11Z)/14:1(9Z)/14:1(11Z)/30:0) (PW009522)